AGORA2 Escherichia coli P0304816 5: Terpenoid backbone biosynthesis
Organism: Escherichia coli P0304816 5
16 reactions and 9 genes.

reaction | equation | compartment | EC | gene rule | PMID
1-deoxy-D-xylulose 5-phosphate synthase | Glyceraldehyde 3-phosphate + H+ + Pyruvate → CO2 + 1-deoxy-D-xylulose 5-phosphate | cytosol | 4.1.3.37 | 1116181.3.880.peg | -
1-deoxy-D-xylulose reductoisomerase, reversible | 1-deoxy-D-xylulose 5-phosphate + H+ + NADPH ⇌ 2-C-methyl-D-erythritol 4-phosphate + NADP+ | cytosol | 1.1.1.267 | ECP03048165_RS02965 | -
2-C-methyl-D-erythritol 4-phosphate cytidylyltransferase | 2-C-methyl-D-erythritol 4-phosphate + CTP + H+ → 4-(cytidine 5-diphospho)-2-C-methyl-D-erythritol + Diphosphate | cytosol | 2.7.7.60 | ECP03048165_RS17300 | -
4-(cytidine 5-diphospho)-2-C-methyl-D-erythritol kinase | 4-(cytidine 5-diphospho)-2-C-methyl-D-erythritol + ATP → 2-phospho-4-(cytidine 5-diphospho)-2-C-methyl-D-erythritol + ADP + H+ | cytosol | 2.7.1.148 | ECP03048165_RS09060 | -
2-C-methyl-D-erythritol 2,4-cyclodiphosphate synthase | 2-phospho-4-(cytidine 5-diphospho)-2-C-methyl-D-erythritol → 2-C-methyl-D-erythritol 2,4-cyclodiphosphate + CMP | cytosol | 4.6.1.12 | ECP03048165_RS17295 | -
2C-methyl-D-erythritol 2,4 cyclodiphosphate dehydratase | 2-C-methyl-D-erythritol 2,4-cyclodiphosphate + NADH → 1-hydroxy-2-methyl-2-(E)-butenyl 4-diphosphate + H2O + NAD+ | cytosol | 1.17.7.1 | ECP03048165_RS16220 | -
1-hydroxy-2-methyl-2-(E)-butenyl 4-diphosphate reductase (dmpp) | 1-hydroxy-2-methyl-2-(E)-butenyl 4-diphosphate + H+ + NADH → Dimethylallyl diphosphate + H2O + NAD+ | cytosol | 1.17.1.2 | ECP03048165_RS02235 | -
4-hydroxy-3-methylbut-2-enyl diphosphate reductase (NADP), reversible | 1-hydroxy-2-methyl-2-(E)-butenyl 4-diphosphate + H+ + NADPH ⇌ Dimethylallyl diphosphate + H2O + NADP+ | cytosol | 1.17.1.2 | ECP03048165_RS02235 | -
1-hydroxy-2-methyl-2-(E)-butenyl 4-diphosphate reductase (ipdp) | 1-hydroxy-2-methyl-2-(E)-butenyl 4-diphosphate + H+ + NADH → H2O + Isopentenyl diphosphate + NAD+ | cytosol | 1.17.1.2 | ECP03048165_RS02235 | -
geranylgeranyltranstransferase | 2-trans,6-trans,10-trans-geranylgeranyl diphosphate(3-) + Isopentenyl diphosphate → all-trans-Pentaprenyl diphosphate + Diphosphate | cytosol | 2.5.1.81 | ECP03048165_RS19915 | -
trans-pentaprenyltranstransferase | Isopentenyl diphosphate + all-trans-Pentaprenyl diphosphate → all-trans-Hexaprenyl diphosphate + Diphosphate | cytosol | 2.5.1.90 | ECP03048165_RS19915 | -
trans-hexaprenyltranstransferase | all-trans-Hexaprenyl diphosphate + Isopentenyl diphosphate → all-trans-Heptaprenyl diphosphate + Diphosphate | cytosol | 2.5.1.30 | ECP03048165_RS19915 | -
all-trans-Heptaprenyltransferase | all-trans-Heptaprenyl diphosphate + Isopentenyl diphosphate → all-trans-Octaprenyl diphosphate + Diphosphate | cytosol | 2.5.1.90 | ECP03048165_RS19915 | -
prenyl transferase | Farnesyl diphosphate + 4 Isopentenyl diphosphate → all-trans-Heptaprenyl diphosphate + 4 Diphosphate | cytosol | 2.5.1.30 | - | -
isopentenyl-diphosphateNAD(P)+ oxidoreductase | 1-hydroxy-2-methyl-2-(E)-butenyl 4-diphosphate + H+ + NADPH → H2O + Isopentenyl diphosphate + NADP+ | cytosol | 1.17.1.2 | ECP03048165_RS02235 | -
solanesyl-diphosphate:4-hydroxybenzoate nonaprenyltransferase | 4-hydroxybenzoate + all-trans-Nonaprenyl diphosphate; solanesyl diphosphate ⇌ Nonaprenyl-4-hydroxybenzoate + Diphosphate | cytosol | - | ECP03048165_RS24430 | -